Inositol phosphate metabolism in Escherichia coli O26 H11 str CVM10224
Subsystem of AGORA2 Escherichia coli O26 H11 str CVM10224, a genome-scale metabolic model of Escherichia coli O26 H11 str CVM10224, version 2.01. It holds 3 reactions and 1 gene.

- H2O + 1D-myo-inositol 1-phosphate(2-) → myo-inositol + phosphate in the cytosol. Myo-Inositol 1-Phosphatase (EC 3.1.3.25), encoded by BC18_RS26210.
- H2O + 1D-myo-inositol 3-phosphate(2-) → myo-inositol + phosphate in the cytosol. Myo-Inositol 3-Phosphatase (EC 3.1.3.25), encoded by BC18_RS26210.
- H2O + 1D-myo-inositol 4-phosphate(2-) → myo-inositol + phosphate in the cytosol. Myo-Inositol 4-Phosphatase (EC 3.1.3.25), encoded by BC18_RS26210.